One subsystem of KBase model GCF_001431725.1, a genome-scale metabolic model of Halomonas huangheensis: 19 reactions and 20 genes.
The model file names no subsystems; reactions are grouped by the subsystem or pathway that their identifiers have in BiGG, VMH, KEGG or MetaCyc, so a group may be only a fragment of its pathway.

reaction | equation | compartment | EC | gene rule | PMID
ATP:shikimate 3-phosphotransferase | ATP + Shikimate <-> ADP + H+ + 3-phosphoshikimate | cytosol | 2.7.1.71 | AR456_RS03160 | -
Phosphoenolpyruvate:3-phosphoshikimate 5-O-(1-carboxyvinyl)-transferase | Phosphoenolpyruvate + 3-phosphoshikimate <-> Phosphate + 5-O--1-Carboxyvinyl-3-phosphoshikimate | cytosol | 2.5.1.19 | AR456_RS11205 | -
5-O-(1-Carboxyvinyl)-3-phosphoshikimate phosphate-lyase (chorismate-forming) | 5-O--1-Carboxyvinyl-3-phosphoshikimate -> Phosphate + Chorismate | cytosol | 4.2.3.5 | AR456_RS05345 | -
Chorismate pyruvate-lyase (amino-accepting) | L-Glutamine + Chorismate -> Pyruvate + L-Glutamate + H+ + Anthranilate | cytosol | 4.1.3.27 | AR456_RS05450 and AR456_RS05460 | -
N-(5-Phospho-D-ribosyl)anthranilate:pyrophosphate phosphoribosyl-transferase | Anthranilate + PRPP -> PPi + H+ + N-5-phosphoribosyl-anthranilate | cytosol | 2.4.2.18 | AR456_RS05465 | -
N-(5-Phospho-beta-D-ribosyl)anthranilate ketol-isomerase | N-5-phosphoribosyl-anthranilate <-> 1-(2-carboxyphenylamino)-1-deoxyribulose 5-phosphate | cytosol | 5.3.1.24 | AR456_RS08245 | -
1-(2-Carboxyphenylamino)-1-deoxy-D-ribulose-5-phosphate carboxy-lyase(cyclizing) | H+ + 1-(2-carboxyphenylamino)-1-deoxyribulose 5-phosphate -> H2O + CO2 + Indoleglycerol phosphate | cytosol | 4.1.1.48 | AR456_RS05470 | -
(1S,2R)-1-C-(indol-3-yl)glycerol 3-phosphate D-glyceraldehyde-3-phosphate-lyase | Indoleglycerol phosphate <-> Glyceraldehyde3-phosphate + indol | cytosol | 4.1.2.8, 4.2.1.20 | AR456_RS14180 and AR456_RS14185 | -
L-serine hydro-lyase (adding indole; L-tryptophan-forming) | L-Serine + indol -> H2O + L-Tryptophan | cytosol | 4.2.1.122, 4.2.1.20 | AR456_RS14180 and AR456_RS14185 | -
Chorismate pyruvatemutase | Chorismate -> Prephenate | cytosol | 5.4.99.5 | AR456_RS13920 | -
Prephenate:NAD+ oxidoreductase(decarboxylating) | NAD + Prephenate -> NADH + CO2 + p-hydroxyphenylpyruvate | cytosol | 1.3.1.12 | AR456_RS11205 | -
Prephenate:NADP+ oxidoreductase(decarboxylating) | NADP + Prephenate -> NADPH + CO2 + p-hydroxyphenylpyruvate | cytosol | 1.3.1.13 | AR456_RS11205 | -
prephenate hydro-lyase (decarboxylating; phenylpyruvate-forming) | H+ + Prephenate -> H2O + CO2 + Phenylpyruvate | cytosol | 4.2.1.51, 4.2.1.91 | AR456_RS11210 | -
chorismate pyruvate-lyase (amino-accepting; anthranilate-forming) | NH3 + Chorismate -> H2O + Pyruvate + H+ + Anthranilate | cytosol | 4.1.3.27 | AR456_RS05450 and AR456_RS05460 | -
Shikimate:NADP+ 3-oxidoreductase | NADP + Shikimate <-> NADPH + H+ + 3-Dehydroshikimate | cytosol | 1.1.1.25, 1.1.1.282 | AR456_RS16410 or AR456_RS17795 | -
Phosphoenolpyruvate:D-erythrose-4-phosphate C-(1-carboxyvinyl)transferase (phosphate hydrolysing, 2-carboxy-2-oxoethyl-forming) | H2O + Phosphoenolpyruvate + D-Erythrose4-phosphate -> Phosphate + DAHP | cytosol | 2.5.1.54, 4.1.2.15 | AR456_RS02935 and AR456_RS07785 | -
2-Dehydro-3-deoxy-D-arabino-heptonate 7-phosphate phosphate-lyase (cyclyzing) | DAHP -> Phosphate + 5-Dehydroquinate | cytosol | 4.2.3.4 | AR456_RS03165 | -
3-Dehydroquinate hydro-lyase | 5-Dehydroquinate -> H2O + 3-Dehydroshikimate | cytosol | 4.2.1.10 | AR456_RS17790 and AR456_RS12665 | -
Quinate:pyrroloquinoline-quinone 3-oxidoreductase | Pyrroloquinoline-quinone + Quinate -> 5-Dehydroquinate + PQQH2 | cytosol | 1.1.5.8, 1.1.99.25 | AR456_RS12670 | -

Genes: AR456_RS14180, AR456_RS14185, AR456_RS03160, AR456_RS11205, AR456_RS03165, AR456_RS05450, AR456_RS05460, AR456_RS13920, AR456_RS16410, AR456_RS17795, AR456_RS11210, AR456_RS05345, AR456_RS08245, AR456_RS05465, AR456_RS17790, AR456_RS12665, AR456_RS02935, AR456_RS07785, AR456_RS12670, AR456_RS05470

Subsystem: Phenylalanine, tyrosine and tryptophan biosynthesis